One subsystem of AGORA2 Escherichia coli KTE155, a genome-scale metabolic model of Escherichia coli KTE155, version 2.01: 583 reactions and 110 genes.

reaction | equation | compartment | EC | gene rule | PMID
Demand for ATP, Cytosolic | ATP + H2O -> ADP + H+ + phosphate | cytosol | - | - | -
DNA replication | -> DNA replication | cytosol | - | unknown gene and (A319_RS08745 or WP_001281242.1) and unknown gene and A319_RS16085 and unknown gene and (A319_RS01465 or WP_000059111.1) and A319_RS00940 and unknown gene and A319_RS15340 and A319_RS04840 and A319_RS17210 and unknown gene and A319_RS01470 and (A319_RS04670 or WP_000918827.1) and A319_RS04890 and A319_RS07860 and A319_RS18435 and unknown gene and (WP_000072067.1 or A319_RS01480) and A319_RS21025 and A319_RS00365 and A319_RS14030 and unknown gene | -
Protein biosynthesis | -> Protein biosynthesis | cytosol | - | A319_RS11455 and A319_RS03560 and A319_RS03465 and A319_RS03485 and (A319_RS20670 or A319_RS05560) and A319_RS18510 and A319_RS03555 and A319_RS03330 and A319_RS03530 and unknown gene and A319_RS03565 and A319_RS03525 and A319_RS11450 and A319_RS03460 and A319_RS03450 and A319_RS20310 and A319_RS02260 and A319_RS03520 and A319_RS02255 and A319_RS06565 and A319_RS19210 and unknown gene and A319_RS14450 and A319_RS16895 and A319_RS11465 and (A319_RS18030 or A319_RS00360) and A319_RS14020 and A319_RS01460 and A319_RS03325 and A319_RS10730 and unknown gene and A319_RS07375 and A319_RS09315 and A319_RS00130 and (A319_RS03610 or WP_000004473.1) and A319_RS20025 and A319_RS11855 and A319_RS03865 and unknown gene and A319_RS03575 and A319_RS06925 and A319_RS20295 and A319_RS00120 and A319_RS04190 and A319_RS03490 and A319_RS20300 and A319_RS16135 and A319_RS03440 and A319_RS18415 and A319_RS10685 and A319_RS12810 and A319_RS01885 and A319_RS03120 and A319_RS03515 and A319_RS11470 and A319_RS03480 and A319_RS19200 and A319_RS06910 and A319_RS00125 and A319_RS03510 and A319_RS03540 and A319_RS03535 and A319_RS03870 and A319_RS04675 and A319_RS04085 and A319_RS01890 and A319_RS03470 and A319_RS03455 and A319_RS03445 and A319_RS11460 and (A319_RS03550 or A319_RS18035) and A319_RS03475 and A319_RS03500 and A319_RS03505 and A319_RS03495 and A319_RS04090 and A319_RS07910 | -
RNA transcription | -> RNA transcription | cytosol | - | A319_RS00115 and (A319_RS04665 or WP_000437375.1) and (A319_RS01455 or WP_000239730.1) and (WP_001031057.1 or A319_RS04170) and A319_RS03570 and A319_RS08260 and A319_RS04720 and A319_RS06920 and unknown genes and A319_RS00110 and A319_RS07110 and unknown gene | -
Boundary reactions, cytosol, leaves the system: 4-Hydroxy-benzyl alcohol; 5-deoxyribose; 5-Methylthio-D-ribose; S-Adenosyl-4-methylthio-2-oxobutanoate; glycolaldehyde; Hydroquinone; Sodium; Biotin; 5-Deoxyadenosine; glycine betaine; KDO(2)-lipid IV(A) with laurate; [ThiS protein].
Boundary reactions, cytosol, both ways: 4,5-dihydroxy-2,3-pentanedione; Produced biomass; 5,6-Dimethylbenzimidazole; Sulfur; Thiocarboxy-[ThiS protein].
Boundary reactions, extracellular space, both ways: 1,5-Diaminopentane; 1-hydroxy S-ibuprofen; 1-hydroxy S-ibuprofen-glucuronide; 1-OH-midazolam-glucuronide; 1-OH-midazolam; 2-Dehydro-3-deoxy-D-gluconate; 2-Demethylmenaquinone 8; 2-hydroxy-atorvastatin-acid / ortho-hydroxy-atorvastatin acid; 2-hydroxy-atorvastatin-acyl-glucuronide; 2-hydroxy-atorvastatin-lactone / ortho-hydroxy-atorvastatin lactone; 2-hydroxy-atorvastatin-lactone-glucuronide; 2-hydroxy-S-ibuprofen; 2-hydroxy S-ibuprofen-glucuronide; 2-Hydroxyphenylacetate; 2-Oxobutanoate; 2-Hydroxycarbamazepine; 2-Hydroxy Carbamazepine Glucuronide; 2-Hydroxymetronidazole; 2-Hydroxymetronidazole Glucuronide; L-dopa; 3-hydroxy S-ibuprofen; 3-hydroxy S-ibuprofen-glucuronide; 3-methoxy-acetaminophen; 3-Hydroxycarbamazepine; 3-Hydroxy Carbamazepine Glucuronide; 3-Hydroxydesloratadine; 3-Hydroxydesloratadine Glucuronide; 3-Hydroxy N-Desethylamiodarone (3-Hydroxy_MDEA) (M8); 3-Hydroxy N-Desethylamiodarone Glucuronide (3-Hydroxy_MDEA_Glc) (M15); 3-Hydroxymorphinan; 3-Hydroxymorphinan O-Glucuronide; 4-Aminobutanoate; 4-Aminobenzoate; 4-Dehydroxytempol; 4-Dehydroxytempol 1-O-Glucuronide; 4-OH-midazolam-glucuronide; (4-hydroxyphenyl)acetaldehyde; 4-Hydroxydiclofenac; 4-Hydroxydiclofenac Glucuronide; 4-Hydroxybenzyl Ketoprofen; 4-Hydroxybenzyl Ketoprofen Glucuronide; 4-Hydroxy Levamisole (M1); 4-Hydroxy Levamisole Glucuronide; 4-Hydroxymethamphetamine; 4-Hydroxymethamphetamine Glucuronide; 4-Hydroxypropanolol; 4-Hydroxypropranolol Glucuronide; 4-Hydroxytriazolam; 4-Hydroxy Triazolam Glucuronide; 4-Hydroxyvoriconazole; 4-Hydroxyvoriconazole Glucuronide; 4-OH-midazolam; 5-Aminosalicylic Acid (Mesalamine); 5-Fluorouracil; 5-Methyltetrahydrofolate; 5-Hydroxy-Sulfapyridine; 5-Hydroxy-Sulfapyridine-O-Glucuronide; 5-hydroxy-fluvastatin; 5-hydroxy-fluvastatin-glucuronide; 6-beta-OH-gliclazide; 6-beta-OH-gliclazide-glucuronide; 6-hydroxy-fluvastatin; 6-hydroxy-fluvastatin-glucuronide; 7-Aminoclonazepam; 7-beta-OH-gliclazide; 7-beta-OH-gliclazide-glucuronide; 7-Dehydrochenodeoxycholate; 3alpha,12alpha-Dihydroxy-7-oxo-5beta-cholanate; 7-hydroxy-Efavirenz; 7-hydroxy-Efavirenz Glucuronide; 8,14-Dihydroxyefavirenz; 8,14-Dihydroxyefavirenz Glucuronide; 8-hydroxy-Efavirenz; 8-hydroxy-Efavirenz Glucuronide; chenodeoxycholate; L-cysteate(1-); N-Hydroxylated Phenacetin; N-Hydroxylated Phenacetin Glucuronide; R-6-Hydroxywarfarin; R-6-Hydroxywarfarin Glucuronate; R-7-Hydroxywarfarin; R-7-Hydroxy Warfarin Glucuronate; R-8-Hydroxywarfarin; R-8-Hydroxywarfarin Glucuronate; S-4-Hydroxywarfarin; S-4-Hydroxywarfarin Glucuronate; S-6-Hydroxywarfarin; S-6-Hydroxywarfarin Glucuronate; Acetate; N-Acetyl-5-Aminosalicylic Acid; Acetyl 4-Aminobenzoylglycine; Acetyl 4-Aminobenzoylglycine Glucuronide; Acetoacetate; Acetaldehyde; N-acetyl-D-glucosamine; N-Acetylisoniazid; acetaminophen/ paracetamol; Acetaminophen Glucuronide; Acetaminophen glucuronide; Adenosine; Adenosylcobalamin; 2-Oxoglutarate; D-alanine; L-alanine; L-alanyl-L-aspartate; L-alanyl-L-glutamine; L-alanyl-L-glutamate; L-alanylglycine; L-alanyl-L-histidine; L-alanyl-L-leucine; L-alanyl-L-threonine; Allantoin; 4-Hydroxyalprazolam; 4-Hydroxyalprazolam Glucuronide; Alpha-Hydroxyalprazolam; Alpha-Hydroxyalprazolam Glucuronide; Desmethylalfentanil (AM14); Desmethylalfentanil Glucuronide (AM14 Glucuronide); AM1c (cyclosporine); AM1c-glucuronide (cyclosporine); N-(4-Hydroxyphenyl)Propanamide (AM5); N-(4-Hydroxyphenyl)Propanamide Glucuronide (AM5 Glucuronide); Desmethylnoralfentanil (AM6); Desmethylnoralfentanil Glucuronide (AM6 Glucuronide); Amiodarone; Carboxylamiodarone (M12); Carboxylamiodarone Glucuronide (M19); Amiodarone Glucuronide (M16); 4-Aminobenzoylglycine; 4-Aminobenzoylglycine Glucuronide; Oxidation Product Of M3 M6; Amantadine M6 Glucuronide; 7-Amino Nitrozepam; L-arabinose; Arbutin; L-arginine; L-asparagine; arsenite; arsenate; L-aspartate; atorvastatin-acid; atorvastatin-acyl-glucuronide / G2; atorvastatin-ether-glucuronide -G1; atorvastatin-lactone; atorvastatin-lactone-ether-glucuronide / G3; (Bis-(P-Hydroxyphenyl)-Pyridyl-2-Methane; Bis-(P-Hydroxy-Phenyl)-Pyridyl-2-Methane Glucuronide; BILR 355; BILR M10; BILR M12.
Boundary reactions, extracellular space, both ways: BILR M14; BILR M15; BILR M16; BILR M7; Bosentan; Bosentan Glucuronide; Biotin; Butyrate; butanesulfonate; benzoate; Benzoic Acid Glucuronide; Benzamide; calcium(2+); S-carboxy ibuprofen; S-carboxy ibuprofen glucuronide; Cob(I)alamin; Cob(II)alamin; Carbamazepine; Carbamazepine Glucuronide; Cadmium; CD6168; CD6168 Glucuronide; L-cysteinylglycine; Chloramphenicol; Chloramphenicol 3-Glucuronide; Choline; Cholate; Citrate; Chloride; Celecoxib; Carboxycelecoxib; Carboxycelecoxib Glucuronide; Celecoxib Glucuronide; Clopidogrel Carboxylic Acid; Clopidogrel Acyl-Beta-D-Glucuronide; Carbon dioxide; Co2+; L-Carnitine; cerivastatin-M1; cerivastatin-M23; cytosine; crotonobetaine; Cu2+; cerivastatin-M1-glucuronide; cerivastatin-M23-glucuronide; Cyanate; Cytidine; Clonazepam; Deaminated Amiodarone (M5); Deaminated Amiodarone Glucuronide (M14); 2-deoxyadenosine; Diclofenac; Diclofenac Acyl Glucuronide; deoxycholic acid; Deoxycytidine; Di-N-Desethylamiodarone (DDEA); Di-N-Desethylamiodarone Glucuronide Conjugate (DDEA_Glc); Desmethylastemizole; Desmethylastemozole Glucuronide; Gemcitabine; 2,2-Difluorodeoxyuridine; glycochenodeoxycholate; Deoxyguanosine; 2,3-dihydroxicinnamic acid; 3-(2,3-Dihydroxyphenyl)propanoate; Digoxin; Digoxin 16-Glucuronide; Deoxyinosine; Deleobuvir; Deleobuvir Glucuronide; Dimethylamine; Dimethyl sulfide; Dimethyl sulfoxide; 5-O-Desmethyl Donepezil; 6-O-Desmethyldonepezil; Donepezil Metabolite M11; Donepezil Metabolite M12; Donepezil Metabolite M13; Donepezil Metabolite M14; Donepezil Metabolite M9; Etravarine Dihydroxylated (M4, M5, M6); Etravarine Dihydroxylated Glucuronide; Dihydroxyvoriconazole; Dihydroxyvoriconazole Glucuronide; Dopamine; 2-deoxy-D-ribose; Deoxyuridine; Dextrorphan; Dextrorphan O-Glucuronide; Efavirenz; Efavirenz Glucuronide; Eltrombopag; Eltrombopag Glucuronide (M2); Eltrombopag M3 (Glucuronide Conjugate); Eltrombopag M4 (Glucuronide Conjugate); Estradiol c; 17beta-estradiol 3-glucosiduronic acid; Estriol c; 16-Glucuronide-estriol; Estrone cytosol; estrone 3-glucosiduronic acid; Ethanolamine; ethanesulfonate; Ethanol; Ezetimibe; Ezetimibe Glucuronide; formaldehyde; 5-Fluorocytosine; Fe2+; Fe3+; Ferrichrome; Folate; Formate; D-Fructose; D-Fructuronate; L-Fucose 1-phosphate; Fumarate; fluvastatin; fluvstatin-glucuronide; des-isopropyl-dihydro-fluvastatin-tetranor; des-isopropyl-dihydro-fluvastatin-tetranor-glucuronide; D-Glucose 6-phosphate; D-Galactose; D-Galactarate; D-Galactonate; galactitol; D-Galacturonate; D-Glucosamine; gamma-butyrobetaine; glycocholate; glucuronide-conjugate of 3-methoxy-acetaminophen; D-glucose; D-gluconate; D-glucarate(2-); D-glucuronate; L-glutamine; Galantamine; Galantamine Glucuronide; L-glutamate; Glycine; Glycyl-L-asparagine; Glycyl-L-aspartate; glycine betaine; Glycerol; Glycerol 3-phosphate; glycolate; Gly-Cys; Glycyl-L-glutamine; Glycyl-L-glutamate; Glycylleucine.
Boundary reactions, extracellular space, both ways: Glycyl-L-methionine; Glycylphenylalanine; Glycylproline; Glycyl-L-tyrosine; Gemfibrozil; Gemfibrozil 1-O-Beta-Glucuronide; Gemfibrozil M1 (4-Ring Hydroxylated Metabolite); Gemfibrozil M2 (Benzyl Alcohol Metabolite); Gemfibrozil M3 (Benzoic Acid Metabolite); M3 Glucuronide; M2 Glucuronide; M1 Glucuronide; Guanosine; glucuronide-thiomethyl-acetaminophen conjugate; proton; Hydrogen; Water; Hexadecanoate (n-C16:0); hexanesulfonate; Hg2+; L-histidine; Hesperetin; Hesperetin 3,7-Diglucuronide; Hesperetin 3-O-Glucuronide (Aglycone Of Hesperidin); Hesperetin 3-O-Sulfate; Hesperetin 3-O-Glucuronide 7-Sulfate; Hesperetin 7-O-Glucuronide (Aglycone Of Hesperidin); Hesperetin 7-O-Sulfate; Hesperetin 7-O-Glucuronide 3-Sulfate; Hypoxanthine; ibuprofen-S; ibuprofen acyl glucuronide; L-Idonate; L-isoleucine; Indomethacin; Indomethacin Glucuronide; indole-3-acetate; Indole; Inosine; Indinavir; Indanyl Glucuronide M1; Isethionic acid; Isoniazid; Isosorbide 5-Mononitrate; Isosorbide 5-Mononitrate 2-Beta-D-Glucuronide; potassium; Ketoprofen (2-(3-Benzoylphenyl)Propionic Acid); Ketoprofen Glucuronide; D-lactate; L-lactate; Lactulose; Lactose; L-leucine; Losartan-E3174/ losartan-M6; Losartan; Losartan-N1-glucuronide; Losartan-M4 (glucuronide derivative); Losartan-N2-glucuronide / Losartan-M7; L-lysine; L-malate; Maltose; Maltohexaose; maltotriose; D-Mannose; D-Mannose 6-phosphate; mannotriose (beta-1,4); Midazolam; Midazolam Glucuronide; Midazolam-Glucuronide; Melibiose; methanol; D-Methionine; L-methionine; L-methionyl-L-alanine; L-methionine-R-sulfoxide; L-Methionine Sulfoxide; magnesium; Misonidazole; Misonidazole Glucuronide; Mn2+; D-Mannitol; 3-(n-Morpholino)Propanesulfonic Acid; Menaquinone 7; Menaquinone 8; Morphine; Morphine 3-Glucuronide; Morphine 6-Glucuronide; methanesulfonate; Metronidazole; Metronidazole Beta-D-Glucuronide; Sodium; Nicotinate; Nicotinamide; Nitrosochloramphenicol; Ammonium; NMN; Nitrite; Nitrate; Nisoldipine (M5); Nisoldipine (M5) Glucuronide; Norverapamil; Norverapamil Glucuronide; Nitrazepam, Benzalin, Neozepam; O2; octadecanoate (n-C18:0); O-Desmethylepigalantamine; O-Desmethylepigalantamine Glucuronide; O-Desmethylgalantamine; O-Desmethylgalantamine Glucuronide; Etravarine Monohydroxylated (M1, M2, M3); Etravarine Monohydroxylated Glucuronide (M7); P-Hydroxyphenobarbital; Phenobarbital O-Glucuronide; Ornithine; oxalate(2-); phenylacetate; Lead; p-Cresol; L-phenylalanine; Protoheme; p-hydroxyphenylpropionic acid; 3-(3-Hydroxyphenyl)Propionate Glucuronide; Phenacetin Glucuronide; hydrogenphosphate; Pimelate; (R)-Pantothenate; Propionate; Diphosphate; Phenylpropanoate; L-proline; Probenecid; Probenecid Acyl Beta-D-Glucuronide; Prontosil; Prontosil Glucuronide; Propranolol; Propranolol Glucuronide; Paroxetine Mi; Paroxetine Mii; Paroxetine Mii Glucuronide; Paroxetine Mi Glucuronide; Putrescine; pitavastatin; pitavastatin-glucuronide; pravastatin; pravastatin glucuronide; Pyridoxamine; Pyridoxal; Pyridoxine; R406; Lactam N-Glucuronide Of R406.
Boundary reactions, extracellular space, both ways: R529; Glucuronide R529; R788 (Fostamatinib); Regorafenib; regorafenib-N-ß-glucuronide; Repaglinide; Repaglinide Acyl-Beta-D-Glucuronide; D-ribose; Riboflavin; L-Rhamnose; SKF 104557 (N-Despropyl Ropinirole); SKF 104557 Carbamyl Glucuronide; SKF 96990; SKF 96990 Glucuronide; Hydroxy Ropinirole; SKF 89124 Glucuronide; rosuvastatin; rosuvastatin-glucuronide; Salicin; Sb-611855 (Intermediate Of M3); Sb_Y (Intermediate Of M4); D-glucitol; SCH 488128; SCH 57871; SCH 57871 Glucuronide; selenate; selenite; D-serine; L-serine; Nw 1689 (N-Dealkylated Safinamide); Nw 1689 Acyl Glucuronide; Sulfathiazole; Sulfathiazole Glucuronide; Siroheme; simvastatin-acyl-glucuronide; 2-Sulfamoylacetylphenol; 2-Sulfamoylacetylphenol Glucuronide; simvastatin dihydroxy acid form; SN-38; SN38 glucuronide; sulfate; Spermidine; Sulfinpyrazone; Sulfinpyrazone Glucuronide; Sulfinpyrazone Sulfone; Sulfinpyrazone Sulfone Glucuronide; Sitagliptin; Sitagliptin M3 (Ether Glucuronide Conjugate Of A Hydroxylated Derivative); Sitagliptin M4 (N-Carbomyl Glucuronide Conjugate); Stachyose; Succinate; Sucrose; sulfoacetate; D-Tagaturonate; N-(2-Methyl-3-Chlorophenyl)-Anthranilic Acid; Taurine; taurocholate; taurochenodeoxycholate; Taurodeoxycholic acid; Troglitazone; Troglitazone Glucuronide; 5,6,7,8-Tetrahydrofolate; Thiamin; L-threonine; thiomethyl-sulphoxide-conjugate-acetaminophen; Thymidine; Tolfenamic Acid; Tolfenamic Acid 1A; Tolfenamic Acid 1B; Tolfenamic Acid 1X; Tolfenamic Acid 2; Tolfenamic Acid 2A; Tolfenamic Acid 3; Tolfenamic Acid 4; N-(2-Hydroxymethyl-3-Chlorophenyl)-Anthranilic Acid; N-(2-Hydroxymethyl-3-Chloro-4-Hydroxyphenyl)-Anthranilic Acid; N-(2-Formyl-3-Chlorophenyl) Anthranilic Acid; N-(2-Methyl-3- Chloro-4-Hydroxyphenyl)-Anthranilic Acid; Tolfenamic Acid M4A; N-(2-Methyl-3-Chloro-5-Hydroxyphenyl)-Anthranilic Acid; Tolfenamic Acid M5A; Tolfenamic Acid M5B; N-(2-Carboxy-3-Chlorophenyl)-Anthranilic Acid; N-(2-Methyl-3-Chloro-4-Metoxyphenyl)-Anthranilic Acid; Telmisartan; Telmisartan Glucuronide; trimethylamine; thiomethyl-conjugate-acetaminophen; Trimethylamine N-oxide; Tolcapone; Tolcapone N-Acetyl Amino Metabolite; Tolcapone N-Acetyl Amino Glucuronide; Tolcapone Amine Derivative; Tolcapone Amine Glucuronide; Tolcapone 3-Beta-D-Glucuronide; Tempol 1-O-Glucuronide And 4-O-Glucoside; Tempol 4-O-Glucoside; Tempol 4-O-Glucuronide; Tempol Hydroxylamine; Trehalose; L-tryptophan; thiomethyl-sulphoxide-acetaminophen-glucuronide; thiosulfate(2-); tetradecanoate (n-C14:0); L-tyrosine; uracil; Uridine; L-valine; Xanthine; xanthosine; aldehydo-D-xylose; Zinc.

Subsystem: Exchange/demand reaction